Pathway: Folate transport and metabolism - Labrenzia sp. CP4
KEGG pathway lap04981
Organism: Labrenzia sp. CP4 (Prokaryotes > Bacteria > Alphaproteobacteria > Labrenzia)
Projected from a reference pathway through KEGG orthologs, so not all of it need apply to this organism.
Only part of this genome's gene assignments is listed here.
Class: Organismal Systems > Digestive system

Genes:
  ACP90_09455: diacylglycerol kinase [K00287; EC 1.5.1.3]
  ACP90_11360: methionine synthase [K00548; EC 2.1.1.13]
  ACP90_16135: methionine synthase I [K00548; EC 2.1.1.13]
  ACP90_17755: methyltetrahydrofolate:corrinoid methyltransferase [K00548; EC 2.1.1.13]
  ACP90_09425: thymidylate synthase [K00560; EC 2.1.1.45]
  glyA (ACP90_18020): serine hydroxymethyltransferase [K00600; EC 2.1.2.1]
  ACP90_21490: serine hydroxymethyltransferase [K00600; EC 2.1.2.1]
  ACP90_04810: 5-formyltetrahydrofolate cyclo-ligase [K01934; EC 6.3.3.2]
  ACP90_19380: hypothetical protein [K01934; EC 6.3.3.2]
